Cardiolipin Biosynthesis CL(i-14:0/15:0/21:0/i-22:0) (SMP0233078, PW234823)

Organism: Homo sapiens
Category: Metabolite Pathway / Metabolic

Summary
Cardiolipin (CL) is an important component of the inner mitochondrial membrane where it constitutes about 20% of the total lipid composition. It is essential for the optimal function of numerous enzymes that are involved in mitochondrial energy metabolism (Wikipedia). Cardiolipin biosynthesis occurs mainly in the mitochondria, but there also exists an alternative synthesis route for CDP-diacylglycerol that takes place in the endoplasmic reticulum. This second route may supplement this pathway. All membrane-localized enzymes are coloured dark green in the image. First, dihydroxyacetone phosphate (or glycerone phosphate) from glycolysis is used by the cytosolic enzyme glycerol-3-phosphate dehydrogenase [NAD(+)] to synthesize sn-glycerol 3-phosphate. Second, the mitochondrial outer membrane enzyme glycerol-3-phosphate acyltransferase esterifies an acyl-group to the sn-1 position of sn-glycerol 3-phosphate to form 1-acyl-sn-glycerol 3-phosphate (lysophosphatidic acid or LPA). Third, the enzyme 1-acyl-sn-glycerol-3-phosphate acyltransferase converts LPA into phosphatidic acid (PA or 1,2-diacyl-sn-glycerol 3-phosphate) by esterifying an acyl-group to the sn-2 position of the glycerol backbone. PA is then transferred to the inner mitochondrial membrane to continue cardiolipin synthesis. Fourth, magnesium-dependent phosphatidate cytidylyltransferase catalyzes the conversion of PA into CDP-diacylglycerol. Fifth, CDP-diacylglycerol--glycerol-3-phosphate 3-phosphatidyltransferase synthesizes phosphatidylglycerophosphate (PGP). Sixth, phosphatidylglycerophosphatase and protein-tyrosine phosphatase dephosphorylates PGP to form phosphatidylglycerol (PG). Last, cardiolipin synthase catalyzes the synthesis of cardiolipin by transferring a phosphatidyl group from a second CDP-diacylglycerol to PG. It requires a divalent metal cation cofactor.

Proteins
Glycerol-3-phosphate dehydrogenase [NAD(+)], cytoplasmic (GPD1, P21695); 1-Acyl-sn-glycerol-3-phosphate acyltransferase epsilon (AGPAT5, Q9NUQ2); Phosphatidate cytidylyltransferase 2 (CDS2, O95674); CDP-diacylglycerol--glycerol-3-phosphate 3-phosphatidyltransferase, mitochondrial (PGS1, Q32NB8); Phosphatidylglycerophosphatase and protein-tyrosine phosphatase 1 (PTPMT1, Q8WUK0); Cardiolipin synthase (CRLS1, Q9UJA2); Glycerol-3-phosphate acyltransferase

Genes in the diagram
GPAM

Metabolites
Coenzyme A; Cytidine monophosphate; Cytidine triphosphate; Dihydroxyacetone phosphate; Glycerol 3-phosphate; Hydrogen Ion; Isotetradecanoyl-CoA; LysoPA(i-14:0/0:0); NAD; NADH; Pentadecanoyl-CoA; PG(16:0/16:0); Phosphate; Pyrophosphate; Water

Reactions among these elements
1. Dihydroxyacetone phosphate + NADH => Glycerol 3-phosphate + NAD; catalyst: Glycerol-3-phosphate dehydrogenase [NAD(+)], cytoplasmic (GPD1)
2. Isotetradecanoyl-CoA + Glycerol 3-phosphate => Coenzyme A + LysoPA(i-14:0/0:0); catalyst: Glycerol-3-phosphate acyltransferase (GPAM)

References
PMID 16678169, PMID 21173190, PMID 22409430, PMID 18238778, PMID 16460752, PMID 24549054, PMID 7772607, PMID 14702039, PMID 17974005